AGORA2 Escherichia coli TA206: Pyruvate metabolism
Organism: Escherichia coli TA206
24 reactions and 44 genes.

1. acetaldehyde dehydrogenase (acetylating) (ACALD), EC 1.2.1.10
   Acetaldehyde + CoA + NAD+ ⇌ Acetyl-CoA + H+ + NADH  (cytosol)
   Genes: ECKG_RS18220 or ECKG_RS12460

2. Acetyl-CoA:carbon-dioxide ligase (ADP-forming) (ACCOACL), EC 6.4.1.2
   Acetyl-CoA + Carboxybiotin-carboxyl-carrier protein → Holocarboxylase (biotin covalent bound to Lys residue of apoC) + Malonyl-CoA  (cytosol)
   Genes: ECKG_RS13310 and ECKG_RS00190

3. Pyruvate-flavodoxin oxidoreductase (EC 1.2.7.-) (POR4), EC 1.2.7.1
   Acetyl-CoA + CO2 + Reduced ferredoxin ⇌ CoA + Oxidized ferredoxin + H+ + Pyruvate  (cytosol)
   Genes: ECKG_RS17715

4. D-Lactate Dehydrogenase (LDH_D), EC 1.1.1.28
   D-lactate + NAD+ ⇌ H+ + NADH + Pyruvate  (cytosol)
   Genes: ECKG_RS14190 or ECKG_RS17700

5. pyruvate formate lyase (PFL), EC 2.3.1.54
   CoA + Pyruvate → Acetyl-CoA + Formate  (cytosol)
   Genes: (ECKG_RS20220 or ECKG_RS03660 or ECKG_RS08790) or (ECKG_RS03655 or ECKG_RS20215 or ECKG_RS19650)

6. phosphotransacetylase (PTAr), EC 2.3.1.8
   Acetyl-CoA + phosphate ⇌ Acetyl phosphate + CoA  (cytosol)
   Genes: ECKG_RS13405

7. acetate kinase (ACKr), EC 2.7.2.1
   Acetate + ATP ⇌ Acetyl phosphate + ADP  (cytosol)
   Genes: ECKG_RS08785 or ECKG_RS13410

8. acylphosphatase (2) (ACYP_2), EC 3.6.1.7
   Acetyl phosphate + H2O → Acetate + H+ + phosphate  (cytosol)
   Genes: ECKG_RS19360

9. Formate-hydrogen lyase (FHL), EC 1.2.1.2, 1.12.1.2
   Formate + H+ → CO2 + Hydrogen  (cytosol)

10. pyruvate oxidase (POX), EC 1.2.2.2
   H2O + Pyruvate + Ubiquinone-8 → Acetate + CO2 + Ubiquinol-8  (cytosol)
   Genes: ECKG_RS19775

11. 2-Oxogluterate synthase (AKGS), EC 1.2.4.2, 1.8.1.4, 2.3.1.61
   CO2 + NADH + Succinyl-CoA → 2-Oxoglutarate + CoA + NAD+  (cytosol)
   Genes: (ECKG_RS20670 or ECKG_RS03130) or ECKG_RS03120 or (ECKG_RS03125 or ECKG_RS20665)

12. alcohol dehydrogenase (glycerol) (ALCD19), EC 1.1.1.1
   D-Glyceraldehyde + H+ + NADH ⇌ Glycerol + NAD+  (cytosol)
   Genes: ECKG_RS20855 or ECKG_RS18220 or ECKG_RS06425 or ECKG_RS17385 or ECKG_RS22270 or ECKG_RS04300 or ECKG_RS02035

13. Lactaldehyde Dehydrogenase (LCADi), EC 1.2.1.22
   H2O + (S)-lactaldehyde + NAD+ → 2 H+ + L-lactate + NADH  (cytosol)
   Genes: ECKG_RS06435 or ECKG_RS17635

14. L-Lactate dehydrogenase, irreversible (L_LACD)
   2 Ferricytochrome c + L-lactate → 2 Ferrocytochrome C + 2 H+ + Pyruvate  (cytosol)
   Genes: ECKG_RS09905 or ECKG_RS06310

15. L-Lactate dehydrogenase (ubiquinone) (L_LACD2), EC 1.1.2.3
   L-lactate + Ubiquinone-8 → Pyruvate + Ubiquinol-8  (cytosol)
   Genes: ECKG_RS09905 or ECKG_RS06310

16. L-Lactate dehydrogenase (menaquinone) (L_LACD3), EC 1.1.2.3
   L-lactate + Menaquinone 8 → Menaquinol 8 + Pyruvate  (cytosol)
   Genes: ECKG_RS06310 or ECKG_RS09905

17. Malic Enzyme (NADP) (ME2), EC 1.1.1.40
   L-malate + NADP+ → CO2 + NADPH + Pyruvate  (cytosol)
   Genes: ECKG_RS12420

18. phosphoenolpyruvate carboxylase, reversible (PPCr), EC 4.1.1.31
   H+ + Oxaloacetate + phosphate ⇌ CO2 + H2O + Phosphoenolpyruvate  (cytosol)
   Genes: ECKG_RS03635

19. Dihydroxyacetone phosphotransferase (DHAPT), EC 2.7.1.121
   glycerone + Phosphoenolpyruvate → Dihydroxyacetone phosphate + Pyruvate  (cytosol)
   Genes: (ECKG_RS18390 or ECKG_RS01610) or (ECKG_RS01610 or ECKG_RS18390) or (ECKG_RS18390 or ECKG_RS01610) or (ECKG_RS18385 or ECKG_RS01605) or (ECKG_RS01610 or ECKG_RS18390) or (ECKG_RS01600 or ECKG_RS18380)

20. Methylglyoxal Synthase (MGSA), EC 4.2.3.3
   Dihydroxyacetone phosphate → methylglyoxal + phosphate  (cytosol)
   Genes: ECKG_RS19385

21. Lactoylglutathione Lyase (LGTHL), EC 4.4.1.5
   Reduced glutathione + methylglyoxal → (R)-S-lactoylglutathionate(1-)  (cytosol)
   Genes: ECKG_RS16810

22. Hydroxyacylglutathione Hydrolase (GLYOX), EC 3.1.2.6
   H2O + (R)-S-lactoylglutathionate(1-) → Reduced glutathione + H+ + D-lactate  (cytosol)
   Genes: ECKG_RS23030

23. D-Lactate dehydrogenase irreversible (D_LACD), EC 1.1.2.4, 1.1.2.5
   2 Ferricytochrome c + D-lactate → 2 Ferrocytochrome C + 2 H+ + Pyruvate  (cytosol)
   Genes: ECKG_RS17700 or ECKG_RS14190

24. D-lactate dehydrogenase (LDH_D2), EC 1.1.2.4
   D-lactate + Ubiquinone-8 → Pyruvate + Ubiquinol-8  (cytosol)
   Genes: ECKG_RS14190 or ECKG_RS17700